Fatty acid biosynthesis in an organism or community that the file does not name
Subsystem of bin29.mdl (vicru93/Community-scale-metabolic-modelling-in-AD), a genome-scale metabolic model of an organism or community that the file does not name. It holds 34 reactions and 23 genes.
The model file names no subsystems; reactions are grouped by the subsystem or pathway that their identifiers have in BiGG, VMH, KEGG or MetaCyc, so a group may be only a fragment of its pathway.

1. (3R)-3-Hydroxybutanoyl-[acyl-carrier-protein] hydro-lyase (rxn05334_c0), EC 2.3.1.85, 4.2.1.58, 2.3.1.86, 4.2.1.61, 4.2.1.59
   (R)-3-Hydroxyoctanoyl-[acyl-carrier protein] <=> H2O + (2E)-Octenoyl-[acp]  (cytosol)
   Genes: bin29_SPAdes_re-assembly_contigs.fa_assembly.RAST.CDS.1046 and bin29_SPAdes_re-assembly_contigs.fa_assembly.RAST.CDS.1046_mRNA

2. Octanoyl-[acyl-carrier protein]:malonyl-CoA C-acyltransferase(decarboxylating, oxoacyl- and enoyl-reducing) (rxn05325_c0), EC 1.3.1.9, 2.3.1.86
   NADH + H+ + (2E)-Octenoyl-[acp] => NAD + Octanoyl-ACP  (cytosol)
   Genes: bin29_SPAdes_re-assembly_contigs.fa_assembly.RAST.CDS.17

3. Octanoyl-[acyl-carrier protein]:malonyl-[acyl-carrier-protein] C-acyltransferase (decarboxylating) (rxn05343_c0), EC 2.3.1.180, 2.3.1.85, 2.3.1.86, 2.3.1.41, 2.3.1.179
   Octanoyl-ACP + Malonyl-acyl-carrierprotein- => CO2 + 3-oxodecanoyl-acp + ACP  (cytosol)
   Genes: (bin29_SPAdes_re-assembly_contigs.fa_assembly.RAST.CDS.16 and bin29_SPAdes_re-assembly_contigs.fa_assembly.RAST.CDS.16_mRNA) or (bin29_SPAdes_re-assembly_contigs.fa_assembly.RAST.CDS.21_mRNA and bin29_SPAdes_re-assembly_contigs.fa_assembly.RAST.CDS.21)

4. (3R)-3-Hydroxydecanoyl-[acyl-carrier-protein]:NADP+ oxidoreductase (rxn05338_c0), EC 2.3.1.86, 1.1.1.100, 2.3.1.85
   NADP + (R)-3-Hydroxydecanoyl-[acyl-carrier protein] <=> NADPH + H+ + 3-oxodecanoyl-acp  (cytosol)
   Genes: (bin29_SPAdes_re-assembly_contigs.fa_assembly.RAST.CDS.1777_mRNA and bin29_SPAdes_re-assembly_contigs.fa_assembly.RAST.CDS.1777) or bin29_SPAdes_re-assembly_contigs.fa_assembly.RAST.CDS.19

5. [Acyl-carrier-protein] acetyltransferase (rxn05458_c0)
   CoA + H+ + hexadecanoyl-acp <=> Palmitoyl-CoA + ACP  (cytosol)
   Genes: bin29_SPAdes_re-assembly_contigs.fa_assembly.RAST.CDS.18 and bin29_SPAdes_re-assembly_contigs.fa_assembly.RAST.CDS.18_mRNA

6. Malonyl-CoA:[acyl-carrier-protein] S-malonyltransferase (rxn05465_c0), EC 2.3.1.86, 2.3.1.39, 2.3.1.85
   H+ + Malonyl-CoA + ACP <=> CoA + Malonyl-acyl-carrierprotein-  (cytosol)
   Genes: bin29_SPAdes_re-assembly_contigs.fa_assembly.RAST.CDS.20 and bin29_SPAdes_re-assembly_contigs.fa_assembly.RAST.CDS.18 and bin29_SPAdes_re-assembly_contigs.fa_assembly.RAST.CDS.18_mRNA and bin29_SPAdes_re-assembly_contigs.fa_assembly.RAST.CDS.20_mRNA

7. butyryl-[acyl-carrier protein]:malonyl-[acyl-carrier-protein] C-acyltransferase (decarboxylating) (rxn05346_c0), EC 2.3.1.180, 2.3.1.85, 2.3.1.86, 2.3.1.41, 2.3.1.179
   Butyryl-ACP + Malonyl-acyl-carrierprotein- => CO2 + 3-Oxohexanoyl-[acp] + ACP  (cytosol)
   Genes: (bin29_SPAdes_re-assembly_contigs.fa_assembly.RAST.CDS.16 and bin29_SPAdes_re-assembly_contigs.fa_assembly.RAST.CDS.16_mRNA) or (bin29_SPAdes_re-assembly_contigs.fa_assembly.RAST.CDS.21_mRNA and bin29_SPAdes_re-assembly_contigs.fa_assembly.RAST.CDS.21)

8. (3R)-3-Hydroxyhexanoyl-[acyl-carrier-protein]:NADP+ oxidoreductase (rxn05337_c0), EC 2.3.1.86, 1.1.1.100, 2.3.1.85
   NADP + D-3-Hydroxyhexanoyl-[acp] <=> NADPH + 3-Oxohexanoyl-[acp]  (cytosol)
   Genes: (bin29_SPAdes_re-assembly_contigs.fa_assembly.RAST.CDS.1777_mRNA and bin29_SPAdes_re-assembly_contigs.fa_assembly.RAST.CDS.1777) or bin29_SPAdes_re-assembly_contigs.fa_assembly.RAST.CDS.19

9. acetyl-CoA:[acyl-carrier-protein] S-acetyltransferase (rxn05349_c0), EC 2.3.1.180, 2.3.1.85, 2.3.1.86, 2.3.1.179, 2.3.1.38
   Acetyl-CoA + ACP <=> CoA + Acetyl-ACP  (cytosol)
   Genes: bin29_SPAdes_re-assembly_contigs.fa_assembly.RAST.CDS.20 and bin29_SPAdes_re-assembly_contigs.fa_assembly.RAST.CDS.20_mRNA

10. Acyl-[acyl-carrier-protein]:malonyl-[acyl-carrier-protein] C-acyltransferase (decarboxylating) (rxn05347_c0), EC 2.3.1.180, 2.3.1.85, 2.3.1.86, 2.3.1.41, 2.3.1.179
   Malonyl-acyl-carrierprotein- + Acetyl-ACP => CO2 + Acetoacetyl-ACP + ACP  (cytosol)
   Genes: (bin29_SPAdes_re-assembly_contigs.fa_assembly.RAST.CDS.16 and bin29_SPAdes_re-assembly_contigs.fa_assembly.RAST.CDS.16_mRNA) or (bin29_SPAdes_re-assembly_contigs.fa_assembly.RAST.CDS.21_mRNA and bin29_SPAdes_re-assembly_contigs.fa_assembly.RAST.CDS.21)

11. (3R)-3-Hydroxybutanoyl-[acyl-carrier protein]:NADP+ oxidoreductase (rxn05339_c0), EC 2.3.1.86, 1.1.1.100, 2.3.1.85
   NADP + (R)-3-Hydroxybutanoyl-[acyl-carrier protein] <=> NADPH + Acetoacetyl-ACP  (cytosol)
   Genes: (bin29_SPAdes_re-assembly_contigs.fa_assembly.RAST.CDS.1777_mRNA and bin29_SPAdes_re-assembly_contigs.fa_assembly.RAST.CDS.1777) or bin29_SPAdes_re-assembly_contigs.fa_assembly.RAST.CDS.19

12. hexanoyl-[acyl-carrier protein]:malonyl-[acyl-carrier-protein] C-acyltransferase (decarboxylating) (rxn05350_c0), EC 2.3.1.180, 2.3.1.85, 2.3.1.86, 2.3.1.41, 2.3.1.179
   H+ + Hexanoyl-ACP + Malonyl-acyl-carrierprotein- => CO2 + 3-oxooctanoyl-acp + ACP  (cytosol)
   Genes: (bin29_SPAdes_re-assembly_contigs.fa_assembly.RAST.CDS.16 and bin29_SPAdes_re-assembly_contigs.fa_assembly.RAST.CDS.16_mRNA) or (bin29_SPAdes_re-assembly_contigs.fa_assembly.RAST.CDS.21_mRNA and bin29_SPAdes_re-assembly_contigs.fa_assembly.RAST.CDS.21)

13. (3R)-3-Hydroxyoctanoyl-[acyl-carrier-protein]:NADP+ oxidoreductase (rxn05341_c0), EC 2.3.1.86, 1.1.1.100, 2.3.1.85
   NADP + (R)-3-Hydroxyoctanoyl-[acyl-carrier protein] <=> NADPH + H+ + 3-oxooctanoyl-acp  (cytosol)
   Genes: (bin29_SPAdes_re-assembly_contigs.fa_assembly.RAST.CDS.1777_mRNA and bin29_SPAdes_re-assembly_contigs.fa_assembly.RAST.CDS.1777) or bin29_SPAdes_re-assembly_contigs.fa_assembly.RAST.CDS.19

14. FabH (rxn08766_c0), EC 2.3.1.180
   Acetyl-CoA + Malonyl-acyl-carrierprotein- => CoA + CO2 + Acetoacetyl-ACP  (cytosol)
   Genes: bin29_SPAdes_re-assembly_contigs.fa_assembly.RAST.CDS.16

15. Decanoyl-[acyl-carrier protein]:malonyl-[acyl-carrier-protein] C-acyltransferase (decarboxylating) (rxn05348_c0), EC 2.3.1.180, 2.3.1.85, 2.3.1.86, 2.3.1.41, 2.3.1.179
   Decanoyl-ACP + Malonyl-acyl-carrierprotein- => CO2 + 3-oxododecanoyl-acp + ACP  (cytosol)
   Genes: (bin29_SPAdes_re-assembly_contigs.fa_assembly.RAST.CDS.16 and bin29_SPAdes_re-assembly_contigs.fa_assembly.RAST.CDS.16_mRNA) or (bin29_SPAdes_re-assembly_contigs.fa_assembly.RAST.CDS.21_mRNA and bin29_SPAdes_re-assembly_contigs.fa_assembly.RAST.CDS.21)

16. (3R)-3-Hydroxydodecanoyl-[acyl-carrier-protein]:NADP+ oxidoreductase (rxn05340_c0), EC 2.3.1.86, 1.1.1.100, 2.3.1.85
   NADP + D-3-Hydroxydodecanoyl-[acp] <=> NADPH + 3-oxododecanoyl-acp  (cytosol)
   Genes: (bin29_SPAdes_re-assembly_contigs.fa_assembly.RAST.CDS.1777_mRNA and bin29_SPAdes_re-assembly_contigs.fa_assembly.RAST.CDS.1777) or bin29_SPAdes_re-assembly_contigs.fa_assembly.RAST.CDS.19

17. dodecanoyl-[acyl-carrier-protein]:malonyl-[acyl-carrier-protein] C-acyltransferase (decarboxylating) (rxn05345_c0), EC 2.3.1.180, 2.3.1.85, 2.3.1.86, 2.3.1.41, 2.3.1.179
   Dodecanoyl-ACP + Malonyl-acyl-carrierprotein- => CO2 + 3-oxotetradecanoyl-acp + ACP  (cytosol)
   Genes: (bin29_SPAdes_re-assembly_contigs.fa_assembly.RAST.CDS.16 and bin29_SPAdes_re-assembly_contigs.fa_assembly.RAST.CDS.16_mRNA) or (bin29_SPAdes_re-assembly_contigs.fa_assembly.RAST.CDS.21_mRNA and bin29_SPAdes_re-assembly_contigs.fa_assembly.RAST.CDS.21)

18. (3R)-3-Hydroxytetradecanoyl-[acyl-carrier-protein]:NADP+ oxidoreductase (rxn05342_c0), EC 2.3.1.86, 1.1.1.100, 2.3.1.85
   NADP + HMA <=> NADPH + 3-oxotetradecanoyl-acp  (cytosol)
   Genes: (bin29_SPAdes_re-assembly_contigs.fa_assembly.RAST.CDS.1777_mRNA and bin29_SPAdes_re-assembly_contigs.fa_assembly.RAST.CDS.1777) or bin29_SPAdes_re-assembly_contigs.fa_assembly.RAST.CDS.19

19. Tetradecanoyl-[acyl-carrier protein]:malonyl-[acyl-carrier-protein] C-acyltransferase (decarboxylating) (rxn05344_c0), EC 2.3.1.180, 2.3.1.85, 2.3.1.86, 2.3.1.41, 2.3.1.179
   Myristoyl-ACP + Malonyl-acyl-carrierprotein- => CO2 + 3-oxohexadecanoyl-acp + ACP  (cytosol)
   Genes: (bin29_SPAdes_re-assembly_contigs.fa_assembly.RAST.CDS.16 and bin29_SPAdes_re-assembly_contigs.fa_assembly.RAST.CDS.16_mRNA) or (bin29_SPAdes_re-assembly_contigs.fa_assembly.RAST.CDS.21_mRNA and bin29_SPAdes_re-assembly_contigs.fa_assembly.RAST.CDS.21)

20. (3R)-3-Hydroxypalmitoyl-[acyl-carrier-protein]:NADP+ oxidoreductase (rxn05336_c0), EC 2.3.1.86, 1.1.1.100, 2.3.1.85
   NADP + R-3-hydroxypalmitoyl-acyl-carrierprotein- <=> NADPH + 3-oxohexadecanoyl-acp  (cytosol)
   Genes: (bin29_SPAdes_re-assembly_contigs.fa_assembly.RAST.CDS.1777_mRNA and bin29_SPAdes_re-assembly_contigs.fa_assembly.RAST.CDS.1777) or bin29_SPAdes_re-assembly_contigs.fa_assembly.RAST.CDS.19

21. biotin-carboxyl-carrier-protein:carbon-dioxide ligase (ADP-forming) (rxn06672_c0), EC 6.3.4.14
   ATP + H2CO3 + Holo-[carboxylase] => ADP + Phosphate + H+ + Carboxybiotin-carboxyl-carrier protein  (cytosol)
   Genes: bin29_SPAdes_re-assembly_contigs.fa_assembly.RAST.CDS.1819 and bin29_SPAdes_re-assembly_contigs.fa_assembly.RAST.CDS.1820_mRNA and bin29_SPAdes_re-assembly_contigs.fa_assembly.RAST.CDS.1820 and bin29_SPAdes_re-assembly_contigs.fa_assembly.RAST.CDS.1819_mRNA and bin29_SPAdes_re-assembly_contigs.fa_assembly.RAST.CDS.1841

22. (3R)-3-Hydroxybutanoyl-[acyl-carrier-protein] hydro-lyase (rxn05329_c0), EC 4.2.1.58
   (R)-3-Hydroxybutanoyl-[acyl-carrier protein] <=> H2O + But-2-enoyl-[acyl-carrier protein]  (cytosol)
   Genes: bin29_SPAdes_re-assembly_contigs.fa_assembly.RAST.CDS.1046 and bin29_SPAdes_re-assembly_contigs.fa_assembly.RAST.CDS.1046_mRNA

23. Butyryl-[acyl-carrier protein]:malonyl-CoA C-acyltransferase(decarboxylating, oxoacyl- and enoyl-reducing) (rxn05322_c0), EC 1.3.1.9, 2.3.1.86
   NADH + 2 H+ + But-2-enoyl-[acyl-carrier protein] => NAD + Butyryl-ACP  (cytosol)
   Genes: bin29_SPAdes_re-assembly_contigs.fa_assembly.RAST.CDS.17

24. (3R)-3-Hydroxypalmitoyl-[acyl-carrier-protein] hydro-lyase (rxn05335_c0), EC 2.3.1.86, 2.3.1.85, 4.2.1.61, 4.2.1.59
   HMA <=> H2O + (2E)-Tetradecenoyl-[acp]  (cytosol)
   Genes: bin29_SPAdes_re-assembly_contigs.fa_assembly.RAST.CDS.1046 and bin29_SPAdes_re-assembly_contigs.fa_assembly.RAST.CDS.1046_mRNA

25. Tetradecanoyl-[acyl-carrier protein]:malonyl-CoA C-acyltransferase(decarboxylating, oxoacyl- and enoyl-reducing) (rxn05323_c0), EC 1.3.1.9, 2.3.1.86
   NADH + 2 H+ + (2E)-Tetradecenoyl-[acp] => NAD + Myristoyl-ACP  (cytosol)
   Genes: bin29_SPAdes_re-assembly_contigs.fa_assembly.RAST.CDS.17

26. (3R)-3-Hydroxybutanoyl-[acyl-carrier-protein] hydro-lyase (rxn05330_c0), EC 2.3.1.86, 2.3.1.85, 4.2.1.58, 4.2.1.59
   D-3-Hydroxyhexanoyl-[acp] <=> H2O + (2E)-Hexenoyl-[acp]  (cytosol)
   Genes: bin29_SPAdes_re-assembly_contigs.fa_assembly.RAST.CDS.1046 and bin29_SPAdes_re-assembly_contigs.fa_assembly.RAST.CDS.1046_mRNA

27. Hexanoyl-[acyl-carrier protein]:malonyl-CoA C-acyltransferase(decarboxylating, oxoacyl- and enoyl-reducing) (rxn05326_c0), EC 1.3.1.9, 2.3.1.86
   NADH + H+ + (2E)-Hexenoyl-[acp] => NAD + Hexanoyl-ACP  (cytosol)
   Genes: bin29_SPAdes_re-assembly_contigs.fa_assembly.RAST.CDS.17

28. (3R)-3-Hydroxybutanoyl-[acyl-carrier-protein] hydro-lyase (rxn05331_c0), EC 2.3.1.85, 4.2.1.58, 4.2.1.60, 2.3.1.86, 4.2.1.61, 4.2.1.59
   D-3-Hydroxydodecanoyl-[acp] <=> H2O + (2E)-Dodecenoyl-[acp]  (cytosol)
   Genes: bin29_SPAdes_re-assembly_contigs.fa_assembly.RAST.CDS.1046 and bin29_SPAdes_re-assembly_contigs.fa_assembly.RAST.CDS.1046_mRNA

29. Dodecanoyl-[acyl-carrier protein]:malonyl-CoA C-acyltransferase(decarboxylating, oxoacyl- and enoyl-reducing) (rxn05324_c0), EC 1.3.1.9, 2.3.1.86
   NADH + 2 H+ + (2E)-Dodecenoyl-[acp] => NAD + Dodecanoyl-ACP  (cytosol)
   Genes: bin29_SPAdes_re-assembly_contigs.fa_assembly.RAST.CDS.17

30. Acetyl-CoA:carbon-dioxide ligase (ADP-forming) (rxn00533_c0), EC 6.4.1.2
   ATP + Acetyl-CoA + H2CO3 => ADP + Phosphate + H+ + Malonyl-CoA  (cytosol)
   Genes: (bin29_SPAdes_re-assembly_contigs.fa_assembly.RAST.CDS.1822 and bin29_SPAdes_re-assembly_contigs.fa_assembly.RAST.CDS.1822_mRNA) or (bin29_SPAdes_re-assembly_contigs.fa_assembly.RAST.CDS.1821_mRNA and bin29_SPAdes_re-assembly_contigs.fa_assembly.RAST.CDS.1821)

31. (3R)-3-Hydroxypalmitoyl-[acyl-carrier-protein] hydro-lyase (rxn05332_c0), EC 2.3.1.86, 2.3.1.85, 4.2.1.61
   R-3-hydroxypalmitoyl-acyl-carrierprotein- <=> H2O + (2E)-Hexadecenoyl-[acp]  (cytosol)
   Genes: bin29_SPAdes_re-assembly_contigs.fa_assembly.RAST.CDS.1046 and bin29_SPAdes_re-assembly_contigs.fa_assembly.RAST.CDS.1046_mRNA

32. Hexadecanoyl-[acyl-carrier protein]:malonyl-CoA C-acyltransferase(decarboxylating, oxoacyl- and enoyl-reducing) (rxn05328_c0), EC 1.3.1.9, 2.3.1.86
   NADH + H+ + (2E)-Hexadecenoyl-[acp] => NAD + hexadecanoyl-acp  (cytosol)
   Genes: bin29_SPAdes_re-assembly_contigs.fa_assembly.RAST.CDS.17

33. (3R)-3-Hydroxybutanoyl-[acyl-carrier-protein] hydro-lyase (rxn05333_c0), EC 2.3.1.85, 4.2.1.58, 4.2.1.60, 2.3.1.86, 4.2.1.61
   (R)-3-Hydroxydecanoyl-[acyl-carrier protein] <=> H2O + H+ + (2E)-Decenoyl-[acp]  (cytosol)
   Genes: bin29_SPAdes_re-assembly_contigs.fa_assembly.RAST.CDS.1046 and bin29_SPAdes_re-assembly_contigs.fa_assembly.RAST.CDS.1046_mRNA

34. Decanoyl-[acyl-carrier protein]:malonyl-CoA C-acyltransferase(decarboxylating, oxoacyl- and enoyl-reducing) (rxn05327_c0), EC 1.3.1.9, 2.3.1.86
   NADH + 2 H+ + (2E)-Decenoyl-[acp] => NAD + Decanoyl-ACP  (cytosol)
   Genes: bin29_SPAdes_re-assembly_contigs.fa_assembly.RAST.CDS.17

Genes: bin29_SPAdes_re-assembly_contigs.fa_assembly.RAST.CDS.1046, bin29_SPAdes_re-assembly_contigs.fa_assembly.RAST.CDS.1046_mRNA, bin29_SPAdes_re-assembly_contigs.fa_assembly.RAST.CDS.16, bin29_SPAdes_re-assembly_contigs.fa_assembly.RAST.CDS.16_mRNA, bin29_SPAdes_re-assembly_contigs.fa_assembly.RAST.CDS.21_mRNA, bin29_SPAdes_re-assembly_contigs.fa_assembly.RAST.CDS.21, bin29_SPAdes_re-assembly_contigs.fa_assembly.RAST.CDS.1819, bin29_SPAdes_re-assembly_contigs.fa_assembly.RAST.CDS.1820_mRNA, bin29_SPAdes_re-assembly_contigs.fa_assembly.RAST.CDS.1820, bin29_SPAdes_re-assembly_contigs.fa_assembly.RAST.CDS.1819_mRNA, bin29_SPAdes_re-assembly_contigs.fa_assembly.RAST.CDS.1841, bin29_SPAdes_re-assembly_contigs.fa_assembly.RAST.CDS.17, bin29_SPAdes_re-assembly_contigs.fa_assembly.RAST.CDS.18, bin29_SPAdes_re-assembly_contigs.fa_assembly.RAST.CDS.18_mRNA, bin29_SPAdes_re-assembly_contigs.fa_assembly.RAST.CDS.1777_mRNA, bin29_SPAdes_re-assembly_contigs.fa_assembly.RAST.CDS.1777, bin29_SPAdes_re-assembly_contigs.fa_assembly.RAST.CDS.19, bin29_SPAdes_re-assembly_contigs.fa_assembly.RAST.CDS.20, bin29_SPAdes_re-assembly_contigs.fa_assembly.RAST.CDS.20_mRNA, bin29_SPAdes_re-assembly_contigs.fa_assembly.RAST.CDS.1822, bin29_SPAdes_re-assembly_contigs.fa_assembly.RAST.CDS.1822_mRNA, bin29_SPAdes_re-assembly_contigs.fa_assembly.RAST.CDS.1821_mRNA, bin29_SPAdes_re-assembly_contigs.fa_assembly.RAST.CDS.1821